One subsystem of Model Exported from COBRA Toolbox (chan-csu/Reinforcement_Learning_Modeling), a genome-scale metabolic model of Escherichia coli str. K-12 substr. MG1655: 10 reactions and 39 genes.

1. Acetate kinase, EC 2.7.2.1, 2.7.2.15
   Acetate + ATP <=> Acetyl phosphate + ADP  (cytoplasm)
   Genes: tdcD [b3115] or ackA [b2296] or purT [b1849]

2. Phosphotransacetylase, EC 2.3.1.8
   Acetyl-CoA + Phosphate <=> Acetyl phosphate + CoA  (cytoplasm)
   Genes: pta [b2297] or eutD [b2458]

3. Acetyl-CoA synthetase, EC 6.2.1.1
   Acetate + ATP + CoA => Acetyl-CoA + AMP + Diphosphate  (cytoplasm)
   Genes: acs [b4069]

4. Acetaldehyde dehydrogenase (acetylating), EC 1.2.1.10
   Acetaldehyde + CoA + NAD+ <=> Acetyl-CoA + H+ + NADH  (cytoplasm)
   Genes: mhpF [b0351] or adhE [b1241]

5. Pyruvate synthase
   2 Flavodoxin semi oxidized + CoA + Pyruvate <=> Acetyl-CoA + 2 Flavodoxin reduced + CO2 + H+  (cytoplasm)
   Genes: (fldA [b0684] and ydbK [b1378]) or (fldB [b2895] and ydbK [b1378])

6. Alcohol dehydrogenase (ethanol), EC 1.1.1.1, 1.1.1.71
   Ethanol + NAD+ <=> Acetaldehyde + H+ + NADH  (cytoplasm)
   Genes: adhP [b1478] or adhE [b1241] or frmA [b0356]

7. D-lactate dehydrogenase, EC 1.1.1.28
   NAD+ + D-Lactate <=> H+ + NADH + Pyruvate  (cytoplasm)
   Genes: dld [b2133] or ldhA [b1380]

8. Pyruvate formate lyase, EC 2.3.1.54
   CoA + Pyruvate => Acetyl-CoA + Formate  (cytoplasm)
   Genes: (pflA [b0902] and pflB [b0903]) or (pflA [b0902] and tdcE [b3114]) or (pflD [b3951] and pflC [b3952]) or (pflA [b0902] and pflB [b0903] and grcA [b2579])

9. Formate-hydrogen lyase
   Formate + H+ => CO2 + Hydrogen  (cytoplasm)
   Genes: (fdhF [b4079] and hyfA [b2481] and hyfB [b2482] and hyfC [b2483] and hyfD [b2484] and hyfE [b2485] and hyfF [b2486] and hyfG [b2487] and hyfH [b2488] and hyfI [b2489] and hyfJ [b2490]) or (fdhF [b4079] and hycG [b2719] and hycF [b2720] and hycE [b2721] and hycD [b2722] and hycC [b2723] and hycB [b2724]) Closed in the default model.

10. Oxaloacetate decarboxylase, EC 1.1.1.38, 1.1.1.40, 4.1.1.3
   H+ + Oxaloacetate => CO2 + Pyruvate  (cytoplasm)
   Genes: eda [b1850]

Subsystem: Pyruvate Metabolism